Cofactor and Prosthetic Group Biosynthesis in Actinoplanes missouriensis 431
Subsystem of KBase model GCF_000284295.1, a genome-scale metabolic model of Actinoplanes missouriensis 431. It holds 5 reactions and 10 genes.
The model file names no subsystems; reactions are grouped by the subsystem or pathway that their identifiers have in BiGG, VMH, KEGG or MetaCyc, so a group may be only a fragment of its pathway.

1. Biotin synthase (rxn08180_c0), EC 2.8.1.6
   S-Adenosyl-L-methionine + S + Dethiobiotin => L-Methionine + H+ + BIOT + 5'-Deoxyadenosine  (cytosol)
   Genes: AMIS_RS33505

2. 2C-methyl-D-erythritol 2,4 cyclodiphosphate dehydratase (rxn05293_c0)
   NADH + H+ + 2-C-methyl-D-erythritol2-4-cyclodiphosphate => H2O + NAD + 1-Hydroxy-2-methyl-2-butenyl 4-diphosphate  (cytosol)
   Genes: AMIS_RS34490

3. S-adenosylmethione:2-demethylmenaquinone methyltransferase (rxn10094_c0)
   S-Adenosyl-L-methionine + 2-Demethylmenaquinone 8 => S-Adenosyl-homocysteine + H+ + Menaquinone 8  (cytosol)
   Genes: AMIS_RS07495

4. Cobalt-precorrin-2 C(20)-methyltransferase (rxn04046_c0), EC 2.1.1.151
   S-Adenosyl-L-methionine + 2 H+ + Cobalt-precorrin 2 <=> S-Adenosyl-homocysteine + Cobalt-precorrin 3  (cytosol)
   Genes: AMIS_RS32700

5. thiazole phosphate synthesis (rxn09310_c0)
   ATP + L-Tyrosine + L-Cysteine + 1-deoxy-D-xylulose5-phosphate => H2O + CO2 + PPi + AMP + L-Alanine + 2 H+ + 4-Methyl-5--2-phosphoethyl-thiazole + 4-Hydroxy-benzylalcohol  (cytosol)
   Genes: AMIS_RS02765 and AMIS_RS16775 and AMIS_RS19065 and AMIS_RS07125 and AMIS_RS35235 and AMIS_RS03265

Genes: AMIS_RS33505, AMIS_RS34490, AMIS_RS07495, AMIS_RS02765, AMIS_RS16775, AMIS_RS19065, AMIS_RS07125, AMIS_RS35235, AMIS_RS03265, AMIS_RS32700